AGORA2 Escherichia coli KTE75: Inositol phosphate metabolism
Organism: Escherichia coli KTE75
17 reactions and 17 genes.

reaction | equation | compartment | EC | gene rule | PMID
HMR_6549: 1-Phosphatidyl-1D-Myo-Inositol-3, 4-Bisphosphate 4-Phosphohydrolase | Water + 1-phosphatidyl-1D-myo-inositol 3,4-bisphosphate(5-) → 1-phosphatidyl-1D-myo-inositol 3-phosphate(3-) + hydrogenphosphate | cytosol | 3.1.3.66 | A1UM_RS10315 | -
MI145PK: Inositol-1, 4, 5-Trisphosphate 3-Kinase | ATP + 1D-myo-inositol 1,4,5-trisphosphate(6-) → ADP + proton + 1D-myo-inositol 1,3,4,5-tetrakisphosphate(8-) | cytosol | - | WP_000570550.1 or A1UM_RS06765 | -
MI1345PP: Inositol-1, 3, 4, 5-Trisphosphate 5-Phosphatase | Water + 1D-myo-inositol 1,3,4,5-tetrakisphosphate(8-) → 1D-myo-inositol 1,3,4-trisphosphate(6-) + hydrogenphosphate | cytosol | - | WP_000589433.1 | -
MI145PP: Inositol-1, 4, 5-Trisphosphate 5-Phosphatase | Water + 1D-myo-inositol 1,4,5-trisphosphate(6-) → (1R,2R,3R,4R,5R,6S)-2,3,5,6-tetrahydroxy-4-(phosphonatooxy)cyclohexyl phosphate + hydrogenphosphate | cytosol | - | WP_000589433.1 | -
MI1PP: Myo-Inositol 1-Phosphatase | Water + 1D-myo-inositol 1-phosphate(2-) → myo-inositol + hydrogenphosphate | cytosol | 3.1.3.25 | A1UM_RS19725 | -
INS2D: inositol 2 dehydrogenase | myo-inositol + Nicotinamide adenine dinucleotide → 2-Inosose + proton + Nicotinamide adenine dinucleotide - reduced | cytosol | 1.1.1.18 | WP_001563676.1 or WP_001563683.1 | -
2INSD: 2-Inosose dehydratase | 2-Inosose → D-2,3-Diketo 4-deoxy-epi-inositol + Water | cytosol | 4.2.1.44 | A1UM_RS00150 | -
DKDID: D-2,3-Diketo 4-deoxy-epi-inositol dehydratase | D-2,3-Diketo 4-deoxy-epi-inositol + Water → 2-deoxy-5-keto-D-gluconic acid + proton | cytosol | 3.7.1 | A1UM_RS00110 | -
5DGCLURI: 5-deoxy-glucuronate isomerase (EC 5.3.1.-) | 5-Deoxy glucuronic acid ⇌ 2-deoxy-5-keto-D-gluconic acid | cytosol | 5.3.1.30 | WP_001563672.1 or A1UM_RS00165 | -
D5KGK: 2-Deoxy-5-Keto-D-gluconate kinase | ATP + 2-deoxy-5-keto-D-gluconic acid → ADP + 6-phosphonato-5-dehydro-2-deoxy-D-gluconate(3-) + proton | cytosol | 2.7.1.92 | A1UM_RS00115 and (A1UM_RS00165 or WP_001563672.1) | -
DKDID2: D-2,3-Dikety 4-deoxy-epi-inisitol dehydratase | D-2,3-Diketo 4-deoxy-epi-inositol + Water → 5-Deoxy glucuronic acid + proton | cytosol | 3.7.1.22 | A1UM_RS00110 | -
MI34PP: Inositol-3, 4-Bisphosphate 4-Phosphatase | Water + 1D-myo-Inositol 3,4-bisphosphate → 1D-myo-inositol 3-phosphate(2-) + hydrogenphosphate | cytosol | 3.1.3.66 | A1UM_RS10315 | -
MI3PP: Myo-Inositol 3-Phosphatase | Water + 1D-myo-inositol 3-phosphate(2-) → myo-inositol + hydrogenphosphate | cytosol | 3.1.3.25 | A1UM_RS19725 | -
MI4PP: Myo-Inositol 4-Phosphatase | Water + 1D-myo-inositol 4-phosphate(2-) → myo-inositol + hydrogenphosphate | cytosol | 3.1.3.25 | A1UM_RS19725 | -
MINOHPPH: myo-Inositol-hexakisphosphate 6-phosphohydrolase | Water + myo-inositol hexakisphosphate(12-) ⇌ myo-inositol 1,3,4,5,6-pentakisphosphate(10-) + hydrogenphosphate | cytosol | - | A1UM_RS25620 or WP_001132964.1 | -
PITPPH: Phosphatidylinositol-3,4,5-trisphosphate 3-phosphohydrolase | Water + 1-phosphatidyl-1D-myo-inositol 3,4,5-trisphosphate(7-) ⇌ phosphatidylinositol 4,5-bisphosphate + hydrogenphosphate | cytosol | - | WP_001563527.1 | -
PMIPPT: ATP:1-phosphatidyl-1D-myo-inositol-4-phosphate 5-phosphotransferase | ATP + 1-phosphatidyl-1D-myo-inositol 4-phosphate(3-) ⇌ ADP + proton + phosphatidylinositol 4,5-bisphosphate | cytosol | - | WP_000818618.1 or WP_000193393.1 | -